One subsystem of AGORA2 Bacillus cereus VDM021, a genome-scale metabolic model of Bacillus cereus VDM021, version 2.01: 37 reactions and 73 genes.

1. 2-Hydroxy-3-keto-5-methylthiopentenyl-1-phosphate isomerase, EC 5.3.2.5
   2-Hydroxy-3-keto-5-methylthiopentenyl-1-phosphate → 2,3-diketo-5-methylthio-1-phosphopentane  (cytosol)
   Genes: KOY_RS21380 or WP_016116130.1

2. Acireductone Synthase (Homo Sapiens)
   2,3-diketo-5-methylthio-1-phosphopentane + H2O → 1,2-Dihydroxy-5-(Methylthio)Pent-1-En-3-One + H+ + phosphate  (cytosol)
   Genes: WP_016116131.1 or KOY_RS21385

3. Acireductone Dixoygenase 1 (Homo Sapiens)
   1,2-Dihydroxy-5-(Methylthio)Pent-1-En-3-One + O2 → 2-keto-4-methylthiobutyrate + Formate + H+  (cytosol)
   Genes: KOY_RS21395

4. 2-keto-4-methylthiobutyrate transamination, EC 2.6.1.5, 2.6.1.57
   2-keto-4-methylthiobutyrate + L-glutamate → 2-Oxoglutarate + L-methionine  (cytosol)
   Genes: KOY_RS21375

5. Methionine Adenosyltransferase, EC 2.5.1.6
   ATP + H2O + L-methionine → S-Adenosyl-L-methionine + phosphate + Diphosphate  (cytosol)
   Genes: KOY_RS25000

6. Methyltransferase, EC 2.1.1.-
   5 Methyltetrahydropteroyltri L glutamate + S-Adenosyl-L-homocysteine + H+ ⇌ S-Adenosyl-L-methionine + Tetrahydropteroyltri L glutamate  (cytosol)
   Genes: WP_016116103.1 or KOY_RS21220

7. S-Adenosyl-L-methionine DNA cytosine-5--methyltransferase
   S-Adenosyl-L-methionine + DNA cytosine → S-Adenosyl-L-homocysteine + DNA 5-methylcytosine + H+  (cytosol)
   Genes: KOY_RS23010

8. Adenosylhomocysteinase, EC 3.3.1.1
   S-Adenosyl-L-homocysteine + H2O ⇌ Adenosine + L-homocysteine  (cytosol)
   Genes: WP_003196473.1 or WP_016114818.1 or WP_016132505.1 or KOY_RS05700 or KOY_RS19935 or KOY_RS08895 or KOY_RS08260 or WP_016115895.1 or KOY_RS19925 or WP_016114299.1 or WP_016113968.1 or KOY_RS03125

9. O-Acetyl-L-homoserine acetate-lyase, EC 2.5.1.49
   O-Acetyl-L-homoserine + Reduced thioredoxin + thiosulfate(2-) ⇌ Acetate + H+ + L-homocysteine + Sulfite + Oxidized thioredoxin  (cytosol)
   Genes: KOY_RS02455 or KOY_RS22470

10. cysteine synthase (Thiosulfate), EC 2.5.1.47
   O-Acetyl-L-serine + Reduced thioredoxin + thiosulfate(2-) ⇌ Acetate + L-cysteine + H+ + Sulfite + Oxidized thioredoxin  (cytosol)
   Genes: KOY_RS14950 or KOY_RS09225

11. Cysteine Desulfhydrase, EC 4.4.1.1
   L-cysteine + H2O → Hydrogen sulfide + Ammonium + Pyruvate  (cytosol)
   Genes: KOY_RS22995 or (WP_016116417.1 or KOY_RS22475 or KOY_RS00060 or WP_016133256.1)

12. O-acetylhomoserine (thiol)-lyase, EC 2.5.1.49
   O-Acetyl-L-homoserine + Hydrogen sulfide → Acetate + H+ + L-homocysteine  (cytosol)
   Genes: 1085386.3.523.peg

13. Cystathionine Beta-Synthase, EC 4.2.1.22
   L-homocysteine + L-serine → L-cystathionine + H2O  (cytosol)
   Genes: 1085386.3.2143_5.peg or 1085386.3.4971_8.peg or 1085386.3.668_5.peg

14. Cystathionine G-Lyase, EC 4.4.1.1
   L-cystathionine + H2O → 2-Oxobutanoate + L-cysteine + Ammonium  (cytosol)
   Genes: KOY_RS22995

15. O-Acetyl-L-homoserine succinate-lyase (adding cysteine), EC 2.5.1.48
   O-Acetyl-L-homoserine + L-cysteine → Acetate + L-cystathionine + H+  (cytosol)
   Genes: 1085386.3.4863.peg

16. cystathionine b-lyase, EC 4.4.1.8
   L-cystathionine + H2O → L-homocysteine + Ammonium + Pyruvate  (cytosol)
   Genes: 1085386.3.4864_18.peg

17. Methionine Synthase, EC 2.1.1.13
   5-Methyltetrahydrofolate + L-homocysteine → H+ + L-methionine + 5,6,7,8-Tetrahydrofolate  (cytosol)
   Genes: 1085386.3.4861.peg

18. methionine g lyase, EC 4.4.1.11
   H2O + L-methionine → 2-Oxobutanoate + Methanethiol + Ammonium  (cytosol)
   Genes: WP_016133050.1

19. L-methionine methanethiol-lyase
   L-methionine ⇌ 2-Aminobut-2-enoate + Methanethiol  (cytosol)
   Genes: WP_016133050.1

20. L-methionine-S-oxide reductase, reversible, EC 1.8.4.13, 1.8.4.14
   L-Methionine Sulfoxide + Reduced thioredoxin ⇌ H2O + L-methionine + Oxidized thioredoxin  (cytosol)
   Genes: KOY_RS09265 or KOY_RS02595

21. 5 methyltetrahydropteroyltriglutamate homocysteine S methyltransferase, EC 2.1.1.14
   5 Methyltetrahydropteroyltri L glutamate + L-homocysteine → L-methionine + Tetrahydropteroyltri L glutamate  (cytosol)
   Genes: 1085386.3.4601_18.peg

22. 3-sulfolactate bisulfite-lyase
   3-Sulfolactate ⇌ H+ + Pyruvate + Sulfite  (cytosol)
   Genes: KOY_RS14350 or WP_016115227.1 or WP_016133049.1 or WP_016115230.1 or WP_016115265.1 or WP_033671368.1 or KOY_RS18530 or WP_016132973.1

23. 3-Mercaptopyruvate:Cyanide Sulfurtransferase, EC 2.8.1.2
   3-mercaptopyruvate + Sulfite → Pyruvate + thiosulfate(2-)  (cytosol)
   Genes: KOY_RS21795

24. O-succinylhomoserine lyase reversible, EC 4.2.99.9
   L-cysteine + O-Succinyl-L-homoserine ⇌ L-cystathionine + H+ + Succinate  (cytosol)
   Genes: WP_016116329.1 or KOY_RS22470

25. cysteine synthase, EC 2.5.1.47
   O-Acetyl-L-serine + Hydrogen sulfide → Acetate + L-cysteine + H+  (cytosol)
   Genes: 1085386.3.2143_5.peg or 1085386.3.4971_8.peg or 1085386.3.668_5.peg

26. O-succinylhomoserine lyase (H2S), irreversible, EC 4.2.99.9
   Hydrogen sulfide + O-Succinyl-L-homoserine → H+ + L-homocysteine + Succinate  (cytosol)
   Genes: KOY_RS02455

27. S-adenosylhomocysteine nucleosidase reversible, EC 3.2.2.9
   S-Adenosyl-L-homocysteine + H2O ⇌ Adenine + S-Ribosyl-L-homocysteine  (cytosol)
   Genes: (KOY_RS23005 or KOY_RS13165 or KOY_RS12530 or KOY_RS13950) and (KOY_RS13950 or KOY_RS12530 or KOY_RS13165 or KOY_RS23005)

28. S-ribosylhomocysteine cleavage enzyme, EC 4.4.1.21
   S-Ribosyl-L-homocysteine → 4,5-dihydroxy-2,3-pentanedione + L-homocysteine  (cytosol)
   Genes: WP_016116785.1 or KOY_RS25515

29. S-adenosyl-L-methionine:S-adenosyl-L-methionine 3-amino-3-carboxypropyltransferase
   3 S-Adenosyl-L-methionine ⇌ 3 5-Methylthioadenosine + 4 H+ + Nicotianamine  (cytosol)
   Genes: KOY_RS14950 or KOY_RS09225

30. homoserine O-trans-acetylase, EC 2.3.1.31
   Acetyl-CoA + L-homoserine ⇌ O-Acetyl-L-homoserine + CoA  (cytosol)
   Genes: 1085386.3.5360.peg

31. homoserine O-succinyltransferase, EC 2.3.1.46
   L-homoserine + Succinyl-CoA → CoA + O-Succinyl-L-homoserine  (cytosol)
   Genes: 1085386.3.522.peg

32. O-succinylhomoserine lyase (elimination)
   H2O + O-Succinyl-L-homoserine → 2-Oxobutanoate + H+ + Ammonium + Succinate  (cytosol)
   Genes: WP_016116329.1 or KOY_RS22470

33. 3-Mercaptolactate:NAD+ Oxidoreductase, EC 1.1.1.27
   3-Mercaptolactate + NAD+ ⇌ H+ + 3-mercaptopyruvate + NADH  (cytosol)
   Genes: WP_016112408.1 or KOY_RS09915 or WP_016116842.1 or WP_016131323.1 or KOY_RS00505 or KOY_RS26035

34. 3-Mercaptopyruvate Sulfurtransferase, EC 2.8.1.2
   hydrogen cyanide + 3-mercaptopyruvate → H+ + Pyruvate + thiocyanate  (cytosol)
   Genes: KOY_RS21795

35. RE3009C
   Phosphoadenosine phosphosulfate + Reduced thioredoxin → 2 H+ + adenosine 3,5-bismonophosphate(4-) + Sulfite + Oxidized thioredoxin  (cytosol)
   Genes: KOY_RS07340 and KOY_RS07340

36. Serine acetyltransferase (EC 2.3.1.30)
   Acetyl-CoA + L-serine → O-Acetyl-L-serine + CoA  (cytosol)
   Genes: 1085386.3.4577_3.peg or 1085386.3.688_1.peg

37. L-Serine Ammonia-Lyase Ec:4.3.1.17
   L-serine → Ammonium + Pyruvate  (cytosol)
   Genes: (KOY_RS21905 or KOY_RS15070) and (KOY_RS15065 or KOY_RS21900)

Genes: WP_016116103.1, KOY_RS21220, WP_003196473.1, WP_016114818.1, WP_016132505.1, KOY_RS05700, KOY_RS19935, KOY_RS08895, KOY_RS08260, WP_016115895.1, KOY_RS19925, WP_016114299.1, WP_016113968.1, KOY_RS03125, KOY_RS23005, KOY_RS13165, KOY_RS12530, KOY_RS13950, 1085386.3.523.peg, KOY_RS02455, KOY_RS22470, KOY_RS23010, KOY_RS14950, KOY_RS09225, KOY_RS22995, WP_016116417.1, KOY_RS22475, KOY_RS00060, WP_016133256.1, 1085386.3.2143_5.peg, 1085386.3.4971_8.peg, 1085386.3.668_5.peg, 1085386.3.4864_18.peg, KOY_RS21395, WP_016116131.1, KOY_RS21385, KOY_RS21380, WP_016116130.1, KOY_RS21795, 1085386.3.5360.peg, 1085386.3.522.peg, WP_016112408.1, KOY_RS09915, WP_016116842.1, WP_016131323.1, KOY_RS00505, KOY_RS26035, KOY_RS25000, 1085386.3.4863.peg, WP_016133050.1, 1085386.3.4861.peg, KOY_RS09265, KOY_RS02595, 1085386.3.4601_18.peg, KOY_RS07340, WP_016116785.1, KOY_RS25515, 1085386.3.4577_3.peg, 1085386.3.688_1.peg, WP_016116329.1, KOY_RS14350, WP_016115227.1, WP_016133049.1, WP_016115230.1, WP_016115265.1, WP_033671368.1, KOY_RS18530, WP_016132973.1, KOY_RS21375, KOY_RS21905, KOY_RS15070, KOY_RS15065, KOY_RS21900

Subsystem: Methionine and cysteine metabolism